A KEGG organism pathway
Organism: Leclercia sp. W6 (Prokaryotes > Bacteria > Enterobacteria > Leclercia)
Derived from the reference map by orthology, which does not show that the pathway is active here.

[Genes]
* DVA43_18790: UDP-N-acetylglucosamine--undecaprenyl-phosphate N-acetylglucosaminephosphotransferase [K02851; EC 2.7.8.33, 2.7.8.35]

The pathway described above: O-Antigen repeat unit biosynthesis - Leclercia sp. W6
KEGG pathway ley00542
Class: Metabolism > Glycan biosynthesis and metabolism
